One subsystem of 1965625.0 (lanl/friendlyNets), a genome-scale metabolic model of Olsenella sp. An290: 16 reactions and 11 genes.
The model file names no subsystems; reactions are grouped by the subsystem or pathway that their identifiers have in BiGG, VMH, KEGG or MetaCyc, so a group may be only a fragment of its pathway.

1. N2-Acetyl-L-ornithine:2-oxoglutarate aminotransferase, EC 2.6.1.11
   2-Oxoglutarate + N-Acetylornithine <=> 2-Acetamido-5-oxopentanoate + L-Glutamate  (cytosol)
   Genes: WP_239378272.1

2. ATP:L-glutamate 5-phosphotransferase, EC 2.7.2.11
   L-Glutamate + ATP => L-Glutamyl 5-phosphate + ADP  (cytosol)
   Genes: WP_087321407.1

3. L-glutamate-5-semialdehyde:NADP+ 5-oxidoreductase (phosphorylating), EC 1.2.1.41
   NADPH + H+ + L-Glutamyl 5-phosphate => L-Glutamate5-semialdehyde + NADP + Phosphate  (cytosol)
   Genes: WP_087321409.1

4. L-glutamate 5-semialdehyde dehydratase (spontaneous)
   L-Glutamate5-semialdehyde => H2O + H+ + 1-Pyrroline-5-carboxylate  (cytosol)

5. L-Proline:NADP+ 5-oxidoreductase, EC 1.5.1.2
   NADP + L-Proline <=> 1-Pyrroline-5-carboxylate + NADPH + 2 H+  (cytosol)
   Genes: WP_087321825.1

6. L-Proline:NAD+ 5-oxidoreductase, EC 1.5.1.2
   NAD + L-Proline <=> NADH + 2 H+ + 1-Pyrroline-5-carboxylate  (cytosol)
   Genes: WP_087321825.1

7. Acetyl-CoA:L-glutamate N-acetyltransferase, EC 2.3.1.1
   Acetyl-CoA + L-Glutamate => N-Acetyl-L-glutamate + CoA + H+  (cytosol)
   Genes: WP_239378273.1 or WP_087322563.1 or WP_087322508.1

8. N2-Acetyl-L-ornithine:L-glutamate N-acetyltransferase, EC 2.3.1.35
   N-Acetylornithine + L-Glutamate <=> Ornithine + N-Acetyl-L-glutamate  (cytosol)
   Genes: WP_239378273.1

9. N2-Acetyl-L-ornithine amidohydrolase, EC 3.5.1.14, 3.5.1.16
   H2O + N-Acetylornithine <=> Acetate + Ornithine  (cytosol)
   Genes: WP_087323046.1

10. N-acetyl-L-citrulline amidohydrolase, EC 3.5.1.16
   N-Acetyl-L-citrulline + H2O <=> Acetate + Citrulline  (cytosol)
   Genes: WP_087323046.1

11. Carbamoyl-phosphate:L-ornithine carbamoyltransferase, EC 2.1.3.3
   Ornithine + Carbamoylphosphate => Phosphate + H+ + Citrulline  (cytosol)
   Genes: WP_087321353.1

12. L-ornithine carboxy-lyase (putrescine-forming), EC 4.1.1.17
   Ornithine + H+ => CO2 + Putrescine  (cytosol)

13. carboxyspermidine:NADP+ oxidoreductase, EC 1.5.1.-, 1.5.1.43
   NADPH + H+ + Putrescine + L-Aspartate4-semialdehyde => H2O + NADP + (2S)-2-amino-5-[(3-aminopropyl)amino]pentanoate  (cytosol)

14. carboxyspermidine carboxy-lyase (spermidine-forming), EC 4.1.1.-, 4.1.1.96
   (2S)-2-amino-5-[(3-aminopropyl)amino]pentanoate + H+ => CO2 + Spermidine  (cytosol)

15. ATP:N-acetyl-L-glutamate 5-phosphotransferase, EC 2.7.2.8
   ATP + N-Acetyl-L-glutamate <=> n-acetylglutamyl-phosphate + ADP  (cytosol)
   Genes: WP_087321727.1

16. N-acetyl-L-glutamate-5-semialdehyde:NADP+ 5-oxidoreductase (phosphrylating), EC 1.2.1.38
   NADPH + H+ + n-acetylglutamyl-phosphate => NADP + Phosphate + 2-Acetamido-5-oxopentanoate  (cytosol)
   Genes: WP_087321729.1

Genes: WP_087321407.1, WP_239378273.1, WP_087322563.1, WP_087322508.1, WP_239378272.1, WP_087321727.1, WP_087321825.1, WP_087323046.1, WP_087321409.1, WP_087321729.1, WP_087321353.1

Subsystem: Arginine and proline metabolism